One subsystem of v4.1.2 (Halion1/dFBA-Y.lipo), a genome-scale metabolic model of Yarrowia lipolytica: 22 reactions and 15 genes.

reaction | equation | compartment | EC | gene rule | PMID
acetylglutamate kinase | ATP + N-acetyl-L-glutamate -> ADP + N-acetyl-L-gamma-glutamyl phosphate | mitochondrion | 1.2.1.38, 2.7.2.8 | YALI0B17666g | -
N-acetyl-g-glutamyl-phosphate reductase | H+ + N-acetyl-L-gamma-glutamyl phosphate + NADPH -> 2-acetamido-5-oxopentanoate + NADP(+) + phosphate | mitochondrion | 1.2.1.38, 2.7.2.8 | YALI0B17666g | -
acteylornithine transaminase | 2-acetamido-5-oxopentanoate + L-glutamate -> 2-oxoglutarate + N(2)-acetyl-L-ornithine | mitochondrion | 2.6.1.11 | YALI0D22847g | -
L-alanine transaminase | 2-oxoglutarate + L-alanine <-> L-glutamate + pyruvate | mitochondrion | 2.6.1.2 | YALI0D06325g | -
aspartate transaminase | L-glutamate + oxaloacetate -> 2-oxoglutarate + L-aspartate | mitochondrion | 2.6.1.1 | YALI0B02178g or YALI0F29337g | 1482685
L-erythro-4-hydroxyglutamate:2-oxoglutarate aminotransferase | 2-oxoglutarate + erythro-4-hydroxy-L-glutamic acid -> L-glutamate + 4-hydroxy-2-oxoglutarate | mitochondrion | 2.6.1.1 | YALI0B02178g or YALI0F29337g | -
N-acteylglutamate synthase | acetyl-CoA + L-glutamate -> CoA + H+ + N-acetyl-L-glutamate | mitochondrion | 2.3.1.1, 2.3.1.35 | YALI0E13057g | -
ornithine transacetylase | L-glutamate + N(2)-acetyl-L-ornithine -> N-acetyl-L-glutamate + ornithine | mitochondrion | 2.3.1.1, 2.3.1.35 | YALI0E13057g | -
allophanate hydrolase | 3 H+ + H2O + urea-1-carboxylic acid -> 2 ammonium + 2 CO2 | cytoplasm | 3.5.1.54, 6.3.4.6 | YALI0B14619g or YALI0E07271g or YALI0E35156g | -
arginase | H2O + L-arginine -> ornithine + urea | cytoplasm | 3.5.3.1 | YALI0E07535g | -
ornithine carbamoyltransferase | carbamoyl phosphate + ornithine -> H+ + L-citrulline + phosphate | cytoplasm | 2.1.3.3 | YALI0D14894g | -
argininosuccinate synthase | ATP + L-aspartate + L-citrulline <-> (N(omega)-L-arginino)succinic acid + AMP + diphosphate + H+ | cytoplasm | 6.3.4.5 | - | 35347
argininosuccinate lyase | (N(omega)-L-arginino)succinic acid <-> fumarate + L-arginine | cytoplasm | 4.3.2.1 | YALI0D26367g | -
urea carboxylase | ATP + bicarbonate + urea -> ADP + H+ + phosphate + urea-1-carboxylic acid | cytoplasm | 3.5.1.54, 6.3.4.6 | YALI0B14619g or YALI0E07271g or YALI0E35156g | -
aspartate transaminase | 2-oxoglutarate + L-aspartate <-> L-glutamate + oxaloacetate | cytoplasm | 2.6.1.1 | YALI0B02178g or YALI0F29337g | 1859361
glutamate dehydrogenase (NAD) | H2O + L-glutamate + NAD -> 2-oxoglutarate + ammonium + H+ + NADH | cytoplasm | 1.4.1.2 | YALI0E09603g | 14554197
glutamate dehydrogenase (NADP) | 2-oxoglutarate + ammonium + H+ + NADPH -> H2O + L-glutamate + NADP(+) | cytoplasm | 1.4.1.4 | YALI0F17820g | -
glutamine synthetase | ammonium + ATP + L-glutamate -> ADP + H+ + L-glutamine + phosphate | cytoplasm | 6.3.1.2 | YALI0F00506g | 9611819
L-erythro-4-hydroxyglutamate:2-oxoglutarate aminotransferase | 2-oxoglutarate + erythro-4-hydroxy-L-glutamic acid -> L-glutamate + 4-hydroxy-2-oxoglutarate | cytoplasm | 2.6.1.1 | YALI0B02178g or YALI0F29337g | -
aspartate transaminase | 2-oxoglutarate + L-aspartate <-> L-glutamate + oxaloacetate | peroxisome | 2.6.1.1 | YALI0B02178g or YALI0F29337g | 9288922
tyrosine transaminase | 3-(4-hydroxyphenyl)pyruvate + L-glutamate -> 2-oxoglutarate + L-tyrosine | peroxisome | 2.6.1.1 | YALI0B02178g or YALI0F29337g | -
L-erythro-4-hydroxyglutamate:2-oxoglutarate aminotransferase | 2-oxoglutarate + erythro-4-hydroxy-L-glutamic acid -> 4-hydroxy-2-oxoglutarate + L-glutamate | peroxisome | 2.6.1.1 | YALI0B02178g or YALI0F29337g | -

Genes: YALI0B17666g, YALI0D22847g, YALI0B14619g, YALI0E07271g, YALI0E35156g, YALI0E07535g, YALI0D26367g, YALI0B02178g, YALI0F29337g, YALI0E09603g, YALI0F17820g, YALI0F00506g, YALI0D06325g, YALI0E13057g, YALI0D14894g

Subsystem: Arginine biosynthesis